Cysteine Metabolism in Paraclostridium bifermentans ATCC 638
Subsystem of EMBL GEMs Paraclostridium bifermentans ATCC 638, a genome-scale metabolic model of Paraclostridium bifermentans ATCC 638. It holds 10 reactions and 11 genes.
The model file names no subsystems; reactions are grouped by the subsystem or pathway that their identifiers have in BiGG, VMH, KEGG or MetaCyc, so a group may be only a fragment of its pathway.

1. Alanyl aminopeptidase (cys-gly) (AMPTASECG), EC 3.4.13.18
   Cys-Gly + H2O -> L-Cysteine + Glycine  (cytosol)
   Genes: KXZ80_RS14005 or nifS or KXZ80_RS04065

2. Cysteine Desulfhydrase (CYSDS), EC 4.4.1.8
   L-Cysteine + H2O -> Hydrogen sulfide + Ammonium + Pyruvate  (cytosol)
   Genes: KXZ80_RS04540 or megL

3. Cysteine synthase (CYSS), EC 2.5.1.65
   O-Acetyl-L-serine + Hydrogen sulfide -> Acetate + L-Cysteine + H+  (cytosol)
   Genes: cysK

4. Cysteine desulfurase (CYSDSF)
   L-Cysteine -> L-Alanine + Sulfur  (cytosol)
   Genes: nifS

5. Sulfate adenyltransferase (SADT2), EC 2.7.7.4
   ATP + GTP + H2O + Sulfate -> Adenosine 5'-phosphosulfate + GDP + Phosphate + Diphosphate  (cytosol)
   Genes: tuf

6. Adenylyl-sulfate kinase (ADSK), EC 2.7.1.25
   Adenosine 5'-phosphosulfate + ATP -> ADP + H+ + 3'-Phosphoadenylyl sulfate  (cytosol)
   Genes: KXZ80_RS12105

7. Phosphoadenylyl-sulfate reductase (thioredoxin) (PAPSR), EC 1.8.4.8
   3'-Phosphoadenylyl sulfate + Reduced thioredoxin -> 2 H+ + Adenosine 3',5'-bisphosphate + Sulfite + Oxidized thioredoxin  (cytosol)
   Genes: trxA

8. 3',5'-bisphosphate nucleotidase (BPNT), EC 3.1.3.7
   H2O + Adenosine 3',5'-bisphosphate -> AMP + Phosphate  (cytosol)

9. Serine O-acetyltransferase (SERAT), EC 2.3.1.30
   Acetyl-CoA + L-Serine <-> O-Acetyl-L-serine + CoA  (cytosol)
   Genes: epsC

10. O-acetyl-L-serine sulfhydrylase (SLCYSS), EC 2.5.1.47
   O-Acetyl-L-serine + Thiosulfate -> Acetate + S-Sulfo-L-cysteine  (cytosol)
   Genes: fliI